# Metabolic pathways - Gordonia sp. PS3 (part 2 of 7)
KEGG pathway gop01100
Organism: Gordonia sp. PS3 (Prokaryotes > Bacteria > Actinomycetota > Gordonia)
Projected from a reference pathway through KEGG orthologs, so not all of it need apply to this organism.
Only part of this genome's gene assignments is listed here.

Meromycolic acid biosynthesis, initiation and elongation FAS II (KasA) (module M00885, complete in this genome):
(5) Long-chain 3-oxoacyl-[acyl-carrier protein] => Long-chain (3R)-3-hydroxyacyl-[acyl-carrier protein]. Long-chain (3R)-3-hydroxyacyl-[acyl-carrier protein] + NADP+ <=> Long-chain 3-oxoacyl-[acyl-carrier protein] + NADPH + H+ (R13259, EC 1.1.1.-). Catalysed by meromycolic acid 3-oxoacyl-[acyl-carrier protein] reductase: fabG1 (ACE11G_08960).
(6) Long-chain (3R)-3-hydroxyacyl-[acyl-carrier protein] => Long-chain trans-2-enoyl-[acyl-carrier protein]. Reaction R13260.
(7) Long-chain trans-2-enoyl-[acyl-carrier protein] => Long-chain acyl-[acyl-carrier protein]. Long-chain acyl-[acyl-carrier protein] + NAD+ <=> Long-chain trans-2-enoyl-[acyl-carrier protein] + NADH + H+ (R13261, EC 1.3.1.118). Catalysed by meromycolic acid enoyl-[acyl-carrier protein] reductase: inhA (ACE11G_08955).
(8) From the product of step 2: Very-long-chain acyl-[acyl-carrier protein] + Malonyl-[acyl-carrier protein] => Very-long-chain 3-oxoacyl-[acyl-carrier protein]. Very-long-chain acyl-[acyl-carrier protein] + Malonyl-[acyl-carrier protein] <=> Very-long-chain 3-oxoacyl-[acyl-carrier protein] + CO2 + Acyl-carrier protein (R13262, EC 2.3.1.293). Catalysed by meromycolic acid 3-oxoacyl-[acyl-carrier protein] synthase I: ACE11G_06490.
(9) Very-long-chain 3-oxoacyl-[acyl-carrier protein] => Very-long-chain (3R)-3-hydroxyacyl-[acyl-carrier protein]. Very-long-chain (3R)-3-hydroxyacyl-[acyl-carrier protein] + NADP+ <=> Very-long-chain 3-oxoacyl-[acyl-carrier protein] + NADPH + H+ (R13263, EC 1.1.1.-). Catalysed by meromycolic acid 3-oxoacyl-[acyl-carrier protein] reductase: fabG1.
(10) Very-long-chain (3R)-3-hydroxyacyl-[acyl-carrier protein] => Very-long-chain trans-2-enoyl-[acyl-carrier protein]. Reaction R13264.
(11) Very-long-chain trans-2-enoyl-[acyl-carrier protein] => Very-long-chain acyl-[acyl-carrier protein]. Very-long-chain acyl-[acyl-carrier protein] + NAD+ <=> Very-long-chain trans-2-enoyl-[acyl-carrier protein] + NADH + H+ (R13265, EC 1.3.1.118). Catalysed by meromycolic acid enoyl-[acyl-carrier protein] reductase: inhA.
(12) From the product of step 2: Ultra-long-chain mono-unsaturated acyl-[acyl-carrier protein] + Malonyl-[acyl-carrier protein] <=> Ultra-long-chain mono-unsaturated 3-oxo-fatty acyl-[acyl-carrier protein]. Ultra-long-chain mono-unsaturated acyl-[acyl-carrier protein] + Malonyl-[acyl-carrier protein] <=> Ultra-long-chain mono-unsaturated 3-oxo-fatty acyl-[acyl-carrier protein] + CO2 + Acyl-carrier protein (R13266, EC 2.3.1.293). Catalysed by meromycolic acid 3-oxoacyl-[acyl-carrier protein] synthase I: ACE11G_06490.
(13) Ultra-long-chain mono-unsaturated 3-oxo-fatty acyl-[acyl-carrier protein] <=> Ultra-long-chain mono-unsaturated (3R)-3-hydroxyacyl-[acyl-carrier protein]. Ultra-long-chain mono-unsaturated (3R)-3-hydroxyacyl-[acyl-carrier protein] + NADP+ <=> Ultra-long-chain mono-unsaturated 3-oxo-fatty acyl-[acyl-carrier protein] + NADPH + H+ (R13267, EC 1.1.1.-). Catalysed by meromycolic acid 3-oxoacyl-[acyl-carrier protein] reductase: fabG1.
(14) Ultra-long-chain mono-unsaturated (3R)-3-hydroxyacyl-[acyl-carrier protein] <=> Ultra-long-chain mono-unsaturated trans-2-enoyl-[acyl-carrier protein]. Reaction R13268.
(15) Ultra-long-chain mono-unsaturated trans-2-enoyl-[acyl-carrier protein] <=> Ultra-long-chain mono-unsaturated acyl-[acyl-carrier protein]. Ultra-long-chain mono-unsaturated acyl-[acyl-carrier protein] + NAD+ <=> Ultra-long-chain mono-unsaturated trans-2-enoyl-[acyl-carrier protein] + NADH + H+ (R13269, EC 1.3.1.118). Catalysed by meromycolic acid enoyl-[acyl-carrier protein] reductase: inhA.

Gluconeogenesis, oxaloacetate => fructose-6P (module M00003, complete in this genome):
(1) Oxaloacetate <=> Phosphoenolpyruvate. GTP + Oxaloacetate <=> GDP + Phosphoenolpyruvate + CO2 (R00431, EC 4.1.1.32). Catalysed by phosphoenolpyruvate carboxykinase (GTP): ACE11G_01185. Alternatively: ITP + Oxaloacetate <=> IDP + Phosphoenolpyruvate + CO2 (R00726, EC 4.1.1.32). Catalysed by phosphoenolpyruvate carboxykinase (GTP): ACE11G_01185.
(2) Phosphoenolpyruvate <=> 2-Phospho-D-glycerate. Reaction R00658 (eno), as in step 9 of module M00001.
(3) 2-Phospho-D-glycerate <=> 3-Phospho-D-glycerate. Reaction R01518 (ACE11G_15300), as in step 8 of module M00001.
(4) 3-Phospho-D-glycerate <=> 3-Phospho-D-glyceroyl phosphate. Reaction R01512 (pgk), as in step 7 of module M00001.
(5) 3-Phospho-D-glyceroyl phosphate <=> D-Glyceraldehyde 3-phosphate. Reaction R01061 (gap), as in step 6 of module M00001.
(6) D-Glyceraldehyde 3-phosphate <=> Glycerone phosphate. Reaction R01015 (tpiA), as in step 5 of module M00001.
(7) Glycerone phosphate + D-Glyceraldehyde 3-phosphate <=> D-Fructose 1,6-bisphosphate. Reaction R01068 (fbaA, ACE11G_13405), as in step 4 of module M00001.
(8) D-Fructose 1,6-bisphosphate <=> D-Fructose 6-phosphate. D-Fructose 1,6-bisphosphate + H2O <=> D-Fructose 6-phosphate + Orthophosphate (R00762, EC 3.1.3.11). Catalysed by fructose-1,6-bisphosphatase II: glpX (ACE11G_12800).

Heme biosynthesis, bacteria, glutamyl-tRNA => coproporphyrin III => heme (module M00926, complete in this genome):
(1) L-Glutamyl-tRNA(Glu) <=> (S)-4-Amino-5-oxopentanoate. L-Glutamyl-tRNA(Glu) + NADPH + H+ <=> (S)-4-Amino-5-oxopentanoate + tRNA(Glu) + NADP+ (R04109, EC 1.2.1.70). Catalysed by glutamyl-tRNA reductase: ACE11G_15215.
(2) (S)-4-Amino-5-oxopentanoate <=> 5-Aminolevulinate. 5-Aminolevulinate <=> (S)-4-Amino-5-oxopentanoate (R02272, EC 5.4.3.8). Catalysed by glutamate-1-semialdehyde 2,1-aminomutase: hemL (ACE11G_15175).
(3) 5-Aminolevulinate <=> Porphobilinogen. 2 5-Aminolevulinate <=> Porphobilinogen + 2 H2O (R00036, EC 4.2.1.24). Catalysed by porphobilinogen synthase: hemB (ACE11G_15200).
(4) Porphobilinogen <=> Hydroxymethylbilane. 4 Porphobilinogen + H2O <=> Hydroxymethylbilane + 4 Ammonia (R00084, EC 2.5.1.61). Catalysed by hydroxymethylbilane synthase: hemC (ACE11G_15210).
(5) Hydroxymethylbilane <=> Uroporphyrinogen III. Hydroxymethylbilane <=> Uroporphyrinogen III + H2O (R03165, EC 4.2.1.75). Catalysed by uroporphyrinogen-III synthase: ACE11G_11065; uroporphyrinogen III methyltransferase / synthase: ACE11G_15205.
(6) Uroporphyrinogen III <=> Coproporphyrinogen III. Uroporphyrinogen III <=> Coproporphyrinogen III + 4 CO2 (R03197, EC 4.1.1.37). Catalysed by uroporphyrinogen decarboxylase: hemE (ACE11G_09705).
(7) Coproporphyrinogen III <=> Coproporphyrin III. Coproporphyrinogen III + 3 Oxygen <=> Coproporphyrin III + 3 Hydrogen peroxide (R04178, EC 1.3.3.15). Catalysed by protoporphyrinogen/coproporphyrinogen III oxidase: hemG (ACE11G_09700).
(8) Coproporphyrin III <=> Fe-coproporphyrin III. Fe-coproporphyrin III + 2 H+ <=> Coproporphyrin III + Fe2+ (R11329, EC 4.99.1.9). Catalysed by protoporphyrin/coproporphyrin ferrochelatase: ACE11G_08950.
(9) Fe-coproporphyrin III <=> Heme. Fe-coproporphyrin III + 2 Hydrogen peroxide <=> Heme + 2 CO2 + 4 H2O (R11522, EC 1.3.98.5). Catalysed by hydrogen peroxide-dependent heme synthase: hemQ (ACE11G_09695).

Deoxyribonucleotide biosynthesis, ADP/GDP/CDP/UDP => dATP/dGTP/dCTP/dUTP (module M00053, complete in this genome):
(1) ADP <=> dADP. dADP + Thioredoxin disulfide + H2O <=> Thioredoxin + ADP (R02017, EC 1.17.4.1). Catalysed by ribonucleoside-diphosphate reductase alpha chain: nrdE (ACE11G_05210); ribonucleoside-diphosphate reductase beta chain: ACE11G_01115, nrdF (ACE11G_05215).
(2) dADP <=> dATP. ATP + dADP <=> ADP + dATP (R01137, EC 2.7.4.6). Catalysed by nucleoside-diphosphate kinase: ndk (ACE11G_10805).
(3) New starting compound: GDP <=> dGDP. dGDP + Thioredoxin disulfide + H2O <=> GDP + Thioredoxin (R02019, EC 1.17.4.1). Catalysed by ribonucleoside-diphosphate reductase alpha chain: nrdE; ribonucleoside-diphosphate reductase beta chain: ACE11G_01115, nrdF.
(4) dGDP <=> dGTP. ATP + dGDP <=> ADP + dGTP (R01857, EC 2.7.4.6). Catalysed by nucleoside-diphosphate kinase: ndk.
(5) New starting compound: CDP <=> dCDP. dCDP + Thioredoxin disulfide + H2O <=> Thioredoxin + CDP (R02024, EC 1.17.4.1). Catalysed by ribonucleoside-diphosphate reductase alpha chain: nrdE; ribonucleoside-diphosphate reductase beta chain: ACE11G_01115, nrdF.
(6) dCDP <=> dCTP. ATP + dCDP <=> ADP + dCTP (R02326, EC 2.7.4.6). Catalysed by nucleoside-diphosphate kinase: ndk.
(7) New starting compound: UDP <=> dUDP. dUDP + Thioredoxin disulfide + H2O <=> Thioredoxin + UDP (R02018, EC 1.17.4.1). Catalysed by ribonucleoside-diphosphate reductase alpha chain: nrdE; ribonucleoside-diphosphate reductase beta chain: ACE11G_01115, nrdF.
(8) dUDP <=> dUTP. ATP + dUDP <=> ADP + dUTP (R02331, EC 2.7.4.6). Catalysed by nucleoside-diphosphate kinase: ndk.

Siroheme biosynthesis, glutamyl-tRNA => siroheme (module M00846, complete in this genome):
(1) L-Glutamyl-tRNA(Glu) <=> (S)-4-Amino-5-oxopentanoate. Reaction R04109 (ACE11G_15215), as in step 1 of module M00926.
(2) (S)-4-Amino-5-oxopentanoate <=> 5-Aminolevulinate. Reaction R02272 (hemL), as in step 2 of module M00926.
(3) 5-Aminolevulinate <=> Porphobilinogen. Reaction R00036 (hemB), as in step 3 of module M00926.
(4) Porphobilinogen <=> Hydroxymethylbilane. Reaction R00084 (hemC), as in step 4 of module M00926.
(5) Hydroxymethylbilane <=> Uroporphyrinogen III. Reaction R03165 (ACE11G_11065, ACE11G_15205), as in step 5 of module M00926.
(6) Uroporphyrinogen III <=> Precorrin 2. 2 S-Adenosyl-L-methionine + Uroporphyrinogen III <=> 2 S-Adenosyl-L-homocysteine + Precorrin 2 (R03194, EC 2.1.1.107). Catalysed by uroporphyrin-III C-methyltransferase / precorrin-2 dehydrogenase / sirohydrochlorin ferrochelatase: cobA (ACE11G_10410); uroporphyrinogen III methyltransferase / synthase: ACE11G_15205.
(7) Precorrin 2 <=> Sirohydrochlorin. Precorrin 2 + NAD+ <=> Sirohydrochlorin + NADH + H+ (R03947, EC 1.3.1.76). Catalysed by uroporphyrin-III C-methyltransferase / precorrin-2 dehydrogenase / sirohydrochlorin ferrochelatase: cobA.
(8) Sirohydrochlorin <=> Siroheme. Siroheme + 2 H+ <=> Fe2+ + Sirohydrochlorin (R02864, EC 4.99.1.4). Catalysed by uroporphyrin-III C-methyltransferase / precorrin-2 dehydrogenase / sirohydrochlorin ferrochelatase: cobA.

Shikimate pathway, phosphoenolpyruvate + erythrose-4P => chorismate (module M00022, complete in this genome):
(1) Phosphoenolpyruvate + D-Erythrose 4-phosphate <=> 2-Dehydro-3-deoxy-D-arabino-heptonate 7-phosphate. Phosphoenolpyruvate + D-Erythrose 4-phosphate + H2O <=> 2-Dehydro-3-deoxy-D-arabino-heptonate 7-phosphate + Orthophosphate (R01826, EC 2.5.1.54). Catalysed by 3-deoxy-7-phosphoheptulonate synthase: ACE11G_06945, ACE11G_12900.
(2) 2-Dehydro-3-deoxy-D-arabino-heptonate 7-phosphate <=> 3-Dehydroquinate. 2-Dehydro-3-deoxy-D-arabino-heptonate 7-phosphate <=> 3-Dehydroquinate + Orthophosphate (R03083, EC 4.2.3.4). Catalysed by 3-dehydroquinate synthase: aroB (ACE11G_09365).
(3) 3-Dehydroquinate <=> 3-Dehydroshikimate. 3-Dehydroquinate <=> 3-Dehydroshikimate + H2O (R03084, EC 4.2.1.10). Catalysed by 3-dehydroquinate dehydratase II: aroQ (ACE11G_16735).
(4) 3-Dehydroshikimate <=> Shikimate. Shikimate + NADP+ <=> 3-Dehydroshikimate + NADPH + H+ (R02413, EC 1.1.1.25). Catalysed by shikimate dehydrogenase: ACE11G_11755.
(5) Shikimate <=> Shikimate 3-phosphate. ATP + Shikimate <=> ADP + Shikimate 3-phosphate (R02412, EC 2.7.1.71). Catalysed by shikimate kinase: ACE11G_09370.
(6) Shikimate 3-phosphate <=> 5-O-(1-Carboxyvinyl)-3-phosphoshikimate. Phosphoenolpyruvate + Shikimate 3-phosphate <=> Orthophosphate + 5-O-(1-Carboxyvinyl)-3-phosphoshikimate (R03460, EC 2.5.1.19). Catalysed by 3-phosphoshikimate 1-carboxyvinyltransferase: aroA (ACE11G_04195).
(7) 5-O-(1-Carboxyvinyl)-3-phosphoshikimate <=> Chorismate. 5-O-(1-Carboxyvinyl)-3-phosphoshikimate <=> Chorismate + Orthophosphate (R01714, EC 4.2.3.5). Catalysed by chorismate synthase: aroC (ACE11G_09375).

Pyrimidine deoxyribonucleotide biosynthesis, UDP => dTTP (module M00938, complete in this genome):
(1) UDP <=> dUDP. Reaction R02018 (nrdE, ACE11G_01115, nrdF), as in step 7 of module M00053.
(2) dUDP <=> dUTP. Reaction R02331 (ndk), as in step 8 of module M00053.
(3) dUTP <=> dUMP. dUTP + H2O <=> dUMP + Diphosphate (R02100, EC 3.6.1.23). Catalysed by dUTP diphosphatase: dut (ACE11G_09775).
(4) dUMP <=> dTMP. dUMP + 5,10-Methylenetetrahydrofolate <=> Dihydrofolate + dTMP (R02101, EC 2.1.1.45). Catalysed by thymidylate synthase: ACE11G_10260. Alternatively: 5,10-Methylenetetrahydrofolate + dUMP + NADPH + H+ <=> Tetrahydrofolate + dTMP + NADP+ (R06613, EC 2.1.1.148). Catalysed by thymidylate synthase (FAD): thyX (ACE11G_10205).
(5) dTMP <=> dTDP. ATP + dTMP <=> ADP + dTDP (R02094, EC 2.7.4.9). Catalysed by dTMP kinase: ACE11G_04115.
(6) dTDP <=> dTTP. ATP + dTDP <=> ADP + dTTP (R02093, EC 2.7.4.6). Catalysed by nucleoside-diphosphate kinase: ndk.

UDP-MurNAc biosynthesis, Fru-6P => UDP-MurNAc (module M00995, complete in this genome):
(1) D-Fructose 6-phosphate <=> D-Glucosamine 6-phosphate. L-Glutamine + D-Fructose 6-phosphate <=> L-Glutamate + D-Glucosamine 6-phosphate (R00768, EC 2.6.1.16). Catalysed by glutamine---fructose-6-phosphate transaminase (isomerizing): glmS (ACE11G_12710).
(2) D-Glucosamine 6-phosphate <=> alpha-D-Glucosamine 1-phosphate. alpha-D-Glucosamine 1-phosphate <=> D-Glucosamine 6-phosphate (R02060, EC 5.4.2.10). Catalysed by phosphoglucosamine mutase: glmM (ACE11G_12735).
(3) alpha-D-Glucosamine 1-phosphate <=> N-Acetyl-alpha-D-glucosamine 1-phosphate. Acetyl-CoA + alpha-D-Glucosamine 1-phosphate <=> CoA + N-Acetyl-alpha-D-glucosamine 1-phosphate (R05332, EC 2.3.1.157). Catalysed by bifunctional UDP-N-acetylglucosamine pyrophosphorylase / glucosamine-1-phosphate N-acetyltransferase: glmU (ACE11G_13445).
(4) N-Acetyl-alpha-D-glucosamine 1-phosphate <=> UDP-N-acetyl-alpha-D-glucosamine. UTP + N-Acetyl-alpha-D-glucosamine 1-phosphate <=> Diphosphate + UDP-N-acetyl-alpha-D-glucosamine (R00416, EC 2.7.7.23). Catalysed by bifunctional UDP-N-acetylglucosamine pyrophosphorylase / glucosamine-1-phosphate N-acetyltransferase: glmU.
(5) UDP-N-acetyl-alpha-D-glucosamine <=> UDP-N-acetyl-3-(1-carboxyvinyl)-D-glucosamine. Phosphoenolpyruvate + UDP-N-acetyl-alpha-D-glucosamine <=> UDP-N-acetyl-3-(1-carboxyvinyl)-D-glucosamine + Orthophosphate (R00660, EC 2.5.1.7). Catalysed by UDP-N-acetylglucosamine 1-carboxyvinyltransferase: murA (ACE11G_11620).
(6) UDP-N-acetyl-3-(1-carboxyvinyl)-D-glucosamine <=> UDP-N-acetylmuramate. UDP-N-acetylmuramate + NAD+ <=> UDP-N-acetyl-3-(1-carboxyvinyl)-D-glucosamine + NADH + H+ (R03191, EC 1.3.1.98). Catalysed by UDP-N-acetylmuramate dehydrogenase: ACE11G_02730. Alternatively: UDP-N-acetylmuramate + NADP+ <=> UDP-N-acetyl-3-(1-carboxyvinyl)-D-glucosamine + NADPH + H+ (R03192, EC 1.3.1.98). Catalysed by UDP-N-acetylmuramate dehydrogenase: ACE11G_02730.

Methylcitrate cycle (module M00982, complete in this genome):
(1) Oxaloacetate + Propanoyl-CoA <=> 2-Methylcitrate. 2-Methylcitrate + CoA <=> Propanoyl-CoA + Oxaloacetate + H2O (R00931, EC 2.3.3.5). Catalysed by 2-methylcitrate synthase: ACE11G_12150.
(2) 2-Methylcitrate <=> 2-Methyl-trans-aconitate. Reaction R11263.
(3) 2-Methyl-trans-aconitate <=> (Z)-But-2-ene-1,2,3-tricarboxylate. Reaction R11264.
- Alternative to steps 2-3: 2-Methylcitrate <=> (Z)-But-2-ene-1,2,3-tricarboxylate. 2-Methylcitrate <=> (Z)-But-2-ene-1,2,3-tricarboxylate + H2O (R04424, EC 4.2.1.79). Catalysed by 2-methylcitrate dehydratase: prpD (ACE11G_12160).
(4) (Z)-But-2-ene-1,2,3-tricarboxylate <=> (2S,3R)-3-Hydroxybutane-1,2,3-tricarboxylate. (2S,3R)-3-Hydroxybutane-1,2,3-tricarboxylate <=> (Z)-But-2-ene-1,2,3-tricarboxylate + H2O (R04425, EC 4.2.1.99). Catalysed by aconitate hydratase A / 2-methylisocitrate dehydratase: acnA.
(5) (2S,3R)-3-Hydroxybutane-1,2,3-tricarboxylate <=> Succinate. (2S,3R)-3-Hydroxybutane-1,2,3-tricarboxylate <=> Pyruvate + Succinate (R00409, EC 4.1.3.30). Catalysed by isocitrate/methylisocitrate lyase: aceA (ACE11G_15700); methylisocitrate lyase: prpB (ACE11G_12155).
(6) Succinate <=> Fumarate. Reaction R02164 (sdhA, ACE11G_12415, sdhC), as in step 8 of module M00009.
(7) Fumarate <=> (S)-Malate. Reaction R01082 (ACE11G_13055, ACE11G_13060), as in step 9 of module M00009.
(8) (S)-Malate <=> Oxaloacetate. Reaction R00361 (mqo, ACE11G_16230), as in step 10 of module M00009.

Ornithine biosynthesis, glutamate => ornithine (module M00028, complete in this genome):
(1) L-Glutamate <=> N-Acetyl-L-glutamate. Acetyl-CoA + L-Glutamate <=> CoA + N-Acetyl-L-glutamate (R00259, EC 2.3.1.1). Catalysed by amino-acid N-acetyltransferase: ACE11G_10170; glutamate N-acetyltransferase / amino-acid N-acetyltransferase: argJ (ACE11G_07680); N-acetylglutamate synthase: ACE11G_01805.
(2) N-Acetyl-L-glutamate <=> N-Acetyl-L-glutamate 5-phosphate. ATP + N-Acetyl-L-glutamate <=> ADP + N-Acetyl-L-glutamate 5-phosphate (R02649, EC 2.7.2.8). Catalysed by acetylglutamate kinase: argB (ACE11G_07685).
(3) N-Acetyl-L-glutamate 5-phosphate <=> N-Acetyl-L-glutamate 5-semialdehyde. N-Acetyl-L-glutamate 5-semialdehyde + Orthophosphate + NADP+ <=> N-Acetyl-L-glutamate 5-phosphate + NADPH + H+ (R03443, EC 1.2.1.38). Catalysed by N-acetyl-gamma-glutamyl-phosphate reductase: argC (ACE11G_07675).
(4) N-Acetyl-L-glutamate 5-semialdehyde <=> N-Acetylornithine. N-Acetylornithine + 2-Oxoglutarate <=> N-Acetyl-L-glutamate 5-semialdehyde + L-Glutamate (R02283, EC 2.6.1.11). Catalysed by acetylornithine/N-succinyldiaminopimelate aminotransferase: ACE11G_07690.
(5) N-Acetylornithine <=> L-Ornithine. N-Acetylornithine + H2O <=> Acetate + L-Ornithine (R00669, EC 3.5.1.16). Catalysed by acetylornithine deacetylase: ACE11G_02315. Alternatively: N-Acetylornithine + L-Glutamate <=> L-Ornithine + N-Acetyl-L-glutamate (R02282, EC 2.3.1.35). Catalysed by glutamate N-acetyltransferase / amino-acid N-acetyltransferase: argJ.

Threonine biosynthesis, aspartate => homoserine => threonine (module M00018, complete in this genome):
(1) L-Aspartate <=> 4-Phospho-L-aspartate. Reaction R00480 (ACE11G_01400), as in step 1 of module M00016.
(2) 4-Phospho-L-aspartate <=> L-Aspartate 4-semialdehyde. Reaction R02291 (ACE11G_01405), as in step 2 of module M00016.
(3) L-Aspartate 4-semialdehyde <=> L-Homoserine. L-Homoserine + NAD+ <=> L-Aspartate 4-semialdehyde + NADH + H+ (R01773, EC 1.1.1.3). Catalysed by homoserine dehydrogenase: ACE11G_11730. Alternatively: L-Homoserine + NADP+ <=> L-Aspartate 4-semialdehyde + NADPH + H+ (R01775, EC 1.1.1.3). Catalysed by homoserine dehydrogenase: ACE11G_11730.
(4) L-Homoserine <=> O-Phospho-L-homoserine. ATP + L-Homoserine <=> ADP + O-Phospho-L-homoserine (R01771, EC 2.7.1.39). Catalysed by homoserine kinase: thrB (ACE11G_11720).
(5) O-Phospho-L-homoserine <=> L-Threonine. O-Phospho-L-homoserine + H2O <=> L-Threonine + Orthophosphate (R01466, EC 4.2.3.1). Catalysed by threonine synthase: thrC (ACE11G_11725).

Lycopene biosynthesis, geranylgeranyl-PP => lycopene (module M00097, complete in this genome):
(1) Geranylgeranyl diphosphate <=> Prephytoene diphosphate. 2 Geranylgeranyl diphosphate <=> Diphosphate + Prephytoene diphosphate (R02065, EC 2.5.1.32). Catalysed by 15-cis-phytoene synthase: ACE11G_06960.
(2) Prephytoene diphosphate <=> 15-cis-Phytoene. Prephytoene diphosphate <=> Diphosphate + 15-cis-Phytoene (R04218, EC 2.5.1.32). Catalysed by 15-cis-phytoene synthase: ACE11G_06960.
(3) 15-cis-Phytoene <=> 15,9'-dicis-Phytofluene. Reaction R09653.
(4) 15,9'-dicis-Phytofluene <=> 9,15,9'-tricis-zeta-Carotene. Reaction R09654.
(5) 9,15,9'-tricis-zeta-Carotene <=> 9,9'-dicis-zeta-Carotene. Reaction R09655.
(6) 9,9'-dicis-zeta-Carotene <=> 7,9,9'-tricis-Neurosporene. Reaction R09656.
(7) 7,9,9'-tricis-Neurosporene <=> 7,9,7',9'-tetracis-Lycopene. Reaction R09658.
(8) 7,9,7',9'-tetracis-Lycopene <=> Lycopene. Reaction R07512.
(9) From the product of step 2: 15-cis-Phytoene <=> all-trans-Phytofluene. 15-cis-Phytoene + Acceptor <=> all-trans-Phytofluene + Reduced acceptor (R09692, EC 1.3.99.28, 1.3.99.29, 1.3.99.31). Catalysed by phytoene desaturase: crtI (ACE11G_06970).
(10) all-trans-Phytofluene <=> all-trans-zeta-Carotene. all-trans-Phytofluene + Acceptor <=> all-trans-zeta-Carotene + Reduced acceptor (R04787, EC 1.3.99.28, 1.3.99.29, 1.3.99.31). Catalysed by phytoene desaturase: crtI.
(11) all-trans-zeta-Carotene <=> all-trans-Neurosporene. all-trans-zeta-Carotene + Reduced acceptor + Oxygen <=> all-trans-Neurosporene + 2 H2O + Acceptor (R04798, EC 1.3.99.26, 1.3.99.28, 1.3.99.31). Catalysed by phytoene desaturase: crtI.
(12) all-trans-Neurosporene <=> Lycopene. all-trans-Neurosporene + Reduced acceptor + Oxygen <=> Lycopene + Acceptor + 2 H2O (R04800, EC 1.3.99.26, 1.3.99.31). Catalysed by phytoene desaturase: crtI.

Guanine ribonucleotide biosynthesis, IMP => GDP,GTP (module M00050, complete in this genome):
(1) IMP <=> Xanthosine 5'-phosphate. IMP + NAD+ + H2O <=> Xanthosine 5'-phosphate + NADH + H+ (R01130, EC 1.1.1.205). Catalysed by IMP dehydrogenase: ACE11G_12635, guaB (ACE11G_12640).
(2) Xanthosine 5'-phosphate <=> GMP. ATP + Xanthosine 5'-phosphate + Ammonia <=> AMP + Diphosphate + GMP (R01230, EC 6.3.5.2). Catalysed by GMP synthase (glutamine-hydrolysing): guaA (ACE11G_12585). Alternatively: ATP + Xanthosine 5'-phosphate + L-Glutamine + H2O <=> AMP + Diphosphate + GMP + L-Glutamate (R01231, EC 6.3.5.2). Catalysed by GMP synthase (glutamine-hydrolysing): guaA.
(3) GMP <=> GDP. ATP + GMP <=> ADP + GDP (R00332, EC 2.7.4.8). Catalysed by guanylate kinase: gmk (ACE11G_09295).
(4) GDP <=> GTP. ATP + GDP <=> ADP + GTP (R00330, EC 2.7.4.6). Catalysed by nucleoside-diphosphate kinase: ndk.

Pyrimidine ribonucleotide biosynthesis, UMP => UDP/UTP,CDP/CTP (module M00052, complete in this genome):
(1) UMP <=> UDP. ATP + UMP <=> ADP + UDP (R00158, EC 2.7.4.22). Catalysed by uridylate kinase: pyrH (ACE11G_10545).
(2) UDP <=> UTP. ATP + UDP <=> ADP + UTP (R00156, EC 2.7.4.6). Catalysed by nucleoside-diphosphate kinase: ndk.
(3) UTP <=> CTP. ATP + UTP + Ammonia <=> ADP + Orthophosphate + CTP (R00571, EC 6.3.4.2). Catalysed by CTP synthase: ACE11G_07775. Alternatively: ATP + UTP + L-Glutamine + H2O <=> ADP + Orthophosphate + CTP + L-Glutamate (R00573, EC 6.3.4.2). Catalysed by CTP synthase: ACE11G_07775.
(4) CTP <=> CDP. ATP + CDP <=> ADP + CTP (R00570, EC 2.7.4.6). Catalysed by nucleoside-diphosphate kinase: ndk.

Ectoine biosynthesis, aspartate => ectoine (module M00033, complete in this genome):
(1) L-Aspartate <=> 4-Phospho-L-aspartate. Reaction R00480 (ACE11G_01400), as in step 1 of module M00016.
(2) 4-Phospho-L-aspartate <=> L-Aspartate 4-semialdehyde. Reaction R02291 (ACE11G_01405), as in step 2 of module M00016.
(3) L-Aspartate 4-semialdehyde <=> L-2,4-Diaminobutanoate. L-Glutamate + L-Aspartate 4-semialdehyde <=> 2-Oxoglutarate + L-2,4-Diaminobutanoate (R06977, EC 2.6.1.76). Catalysed by diaminobutyrate-2-oxoglutarate transaminase: ectB (ACE11G_10770).
(4) L-2,4-Diaminobutanoate <=> N(gamma)-Acetyldiaminobutyrate. L-2,4-Diaminobutanoate + Acetyl-CoA <=> N(gamma)-Acetyldiaminobutyrate + CoA (R06978, EC 2.3.1.178). Catalysed by L-2,4-diaminobutyric acid acetyltransferase: ectA (ACE11G_10765).
(5) N(gamma)-Acetyldiaminobutyrate <=> Ectoine. N(gamma)-Acetyldiaminobutyrate <=> H2O + Ectoine (R06979, EC 4.2.1.108). Catalysed by L-ectoine synthase: ACE11G_10775.

NAD biosynthesis, aspartate => quinolinate => NAD (module M00115, complete in this genome):
(1) L-Aspartate <=> Iminoaspartate. L-Aspartate + Oxygen <=> Iminoaspartate + Hydrogen peroxide (R00481, EC 1.4.3.16). Catalysed by L-aspartate oxidase: nadB (ACE11G_00790).
(2) Iminoaspartate <=> Quinolinate. Quinolinate + 2 H2O + Orthophosphate <=> Iminoaspartate + Glycerone phosphate (R04292, EC 2.5.1.72). Catalysed by quinolinate synthase: nadA (ACE11G_07255).
(3) Quinolinate <=> Nicotinate D-ribonucleotide. Nicotinate D-ribonucleotide + Diphosphate + CO2 <=> Quinolinate + 5-Phospho-alpha-D-ribose 1-diphosphate (R03348, EC 2.4.2.19). Catalysed by nicotinate-nucleotide pyrophosphorylase (carboxylating): nadC (ACE11G_07260).
(4) Nicotinate D-ribonucleotide <=> Deamino-NAD+. ATP + Nicotinate D-ribonucleotide <=> Diphosphate + Deamino-NAD+ (R03005, EC 2.7.7.18). Catalysed by nicotinate-nucleotide adenylyltransferase: nadD (ACE11G_05710).
(5) Deamino-NAD+ <=> NAD+. ATP + Deamino-NAD+ + L-Glutamine + H2O <=> AMP + Diphosphate + NAD+ + L-Glutamate (R00257, EC 6.3.5.1). Catalysed by NAD+ synthase (glutamine-hydrolysing): ACE11G_14440.

Coenzyme A biosynthesis, pantothenate => CoA (module M00120, complete in this genome):
(1) Pantothenate <=> D-4'-Phosphopantothenate. ATP + Pantothenate <=> ADP + D-4'-Phosphopantothenate (R03018, EC 2.7.1.33). Catalysed by type I pantothenate kinase: coaA (ACE11G_12865); type III pantothenate kinase: ACE11G_02555.
(2) D-4'-Phosphopantothenate <=> (R)-4'-Phosphopantothenoyl-L-cysteine. CTP + D-4'-Phosphopantothenate + L-Cysteine <=> CMP + Diphosphate + (R)-4'-Phosphopantothenoyl-L-cysteine (R04231, EC 6.3.2.5). Catalysed by phosphopantothenoylcysteine decarboxylase / phosphopantothenate---cysteine ligase: coaBC (ACE11G_09285).
(3) (R)-4'-Phosphopantothenoyl-L-cysteine <=> Pantetheine 4'-phosphate. (R)-4'-Phosphopantothenoyl-L-cysteine <=> Pantetheine 4'-phosphate + CO2 (R03269, EC 4.1.1.36). Catalysed by phosphopantothenoylcysteine decarboxylase / phosphopantothenate---cysteine ligase: coaBC.
(4) Pantetheine 4'-phosphate <=> Dephospho-CoA. ATP + Pantetheine 4'-phosphate <=> Diphosphate + Dephospho-CoA (R03035, EC 2.7.7.3). Catalysed by pantetheine-phosphate adenylyltransferase: coaD (ACE11G_10750).
(5) Dephospho-CoA <=> CoA. ATP + Dephospho-CoA <=> ADP + CoA (R00130, EC 2.7.1.24). Catalysed by dephospho-CoA kinase: coaE (ACE11G_07520).

Biotin biosynthesis, pimeloyl-ACP/CoA => biotin (module M00123, complete in this genome):
(1) Pimeloyl-[acyl-carrier protein] <=> 8-Amino-7-oxononanoate. Pimeloyl-[acyl-carrier protein] + L-Alanine <=> 8-Amino-7-oxononanoate + Acyl-carrier protein + CO2 (R10124, EC 2.3.1.47). Catalysed by 8-amino-7-oxononanoate synthase: ACE11G_07220.
(2) New starting compound: Pimeloyl-CoA <=> 8-Amino-7-oxononanoate. Pimeloyl-CoA + L-Alanine <=> 8-Amino-7-oxononanoate + CoA + CO2 (R03210, EC 2.3.1.47). Catalysed by 8-amino-7-oxononanoate synthase: ACE11G_07220.
(3) 8-Amino-7-oxononanoate <=> 7,8-Diaminononanoate. S-Adenosyl-L-methionine + 8-Amino-7-oxononanoate <=> S-Adenosyl-4-methylthio-2-oxobutanoate + 7,8-Diaminononanoate (R03231, EC 2.6.1.62). Catalysed by adenosylmethionine---8-amino-7-oxononanoate aminotransferase: ACE11G_07215.
(4) 7,8-Diaminononanoate <=> Dethiobiotin. ATP + 7,8-Diaminononanoate + CO2 <=> ADP + Orthophosphate + Dethiobiotin (R03182, EC 6.3.3.3). Catalysed by dethiobiotin synthetase: bioD (ACE11G_07225).
(5) Dethiobiotin <=> Biotin. Dethiobiotin + Sulfur donor + 2 S-Adenosyl-L-methionine + 2 e- + 2 H+ <=> Biotin + 2 L-Methionine + 2 5'-Deoxyadenosine (R01078, EC 2.8.1.6). Catalysed by biotin synthase: bioB (ACE11G_07230).

Assimilatory sulfate reduction, sulfate => H2S (module M00176, complete in this genome):
(1) Sulfate <=> Adenylyl sulfate. ATP + Sulfate <=> Diphosphate + Adenylyl sulfate (R00529, EC 2.7.7.4). Catalysed by bifunctional enzyme CysN/CysC: cysC (ACE11G_03250); sulfate adenylyltransferase subunit 1: ACE11G_05820; sulfate adenylyltransferase subunit 2: cysD (ACE11G_03245), cysD (ACE11G_05825).
(2) Adenylyl sulfate <=> 3'-Phosphoadenylyl sulfate. ATP + Adenylyl sulfate <=> ADP + 3'-Phosphoadenylyl sulfate (R00509, EC 2.7.1.25). Catalysed by bifunctional enzyme CysN/CysC: cysC.
(3) 3'-Phosphoadenylyl sulfate <=> Sulfite. Thioredoxin + 3'-Phosphoadenylyl sulfate <=> Thioredoxin disulfide + Sulfite + Adenosine 3',5'-bisphosphate (R02021, EC 1.8.4.8). Catalysed by phosphoadenosine phosphosulfate reductase: ACE11G_05830.
(4) Sulfite <=> Hydrogen sulfide. Hydrogen sulfide + 3 NADP+ + 3 H2O <=> Sulfite + 3 NADPH + 3 H+ (R00858, EC 1.8.1.2). Catalysed by sulfite reductase (NADPH) flavoprotein alpha-component: ACE11G_11045, ACE11G_11710. Alternatively: Hydrogen sulfide + 6 Oxidized ferredoxin + 3 H2O <=> Sulfite + 6 Reduced ferredoxin + 6 H+ (R00859, EC 1.8.7.1). Catalysed by sulfite reductase (ferredoxin): ACE11G_05835.

Galactofuranan biosynthesis, decaprenyl phosphate + UDP-GlcNAc (+ dTDP-Rha/UDP-Galf) => GL-5 (module M00888, complete in this genome):
(1) Decaprenol phosphate + UDP-N-acetyl-D-glucosamine <=> GlcNAc-pyrophosphoryldecaprenol. UDP-N-acetyl-D-glucosamine + Decaprenol phosphate <=> UMP + GlcNAc-pyrophosphoryldecaprenol (R12075, EC 2.7.8.35). Catalysed by UDP-GlcNAc:undecaprenyl-phosphate/decaprenyl-phosphate GlcNAc-1-phosphate transferase: ACE11G_11680.
(2) GlcNAc-pyrophosphoryldecaprenol + dTDP-L-rhamnose <=> Rhamnosyl-N-acetyl-glucosaminyl-decaprenyl diphosphate. dTDP-L-rhamnose + GlcNAc-pyrophosphoryldecaprenol <=> dTDP + Rhamnosyl-N-acetyl-glucosaminyl-decaprenyl diphosphate (R12077, EC 2.4.1.289). Catalysed by N-acetylglucosaminyl-diphospho-decaprenol L-rhamnosyltransferase: ACE11G_11970.
(3) Rhamnosyl-N-acetyl-glucosaminyl-decaprenyl diphosphate + UDP-alpha-D-galactofuranose <=> Glycolipid 3. UDP-alpha-D-galactofuranose + Rhamnosyl-N-acetyl-glucosaminyl-decaprenyl diphosphate <=> UDP + Glycolipid 3 (R12078, EC 2.4.1.287). Catalysed by rhamnopyranosyl-N-acetylglucosaminyl-diphospho-decaprenol beta-1,3/1,4-galactofuranosyltransferase: ACE11G_16680.
(4) Glycolipid 3 <=> Glycolipid 4. UDP-alpha-D-galactofuranose + Glycolipid 3 <=> UDP + Glycolipid 4 (R12079, EC 2.4.1.287). Catalysed by rhamnopyranosyl-N-acetylglucosaminyl-diphospho-decaprenol beta-1,3/1,4-galactofuranosyltransferase: ACE11G_16680.
(5) Glycolipid 4 <=> Glycolipid 5. UDP-alpha-D-galactofuranose + Glycolipid 4 <=> UDP + Glycolipid 5 (R12080, EC 2.4.1.288). Catalysed by galactofuranosylgalactofuranosylrhamnosyl-N-acetylglucosaminyl-diphospho-decaprenol beta-1,5/1,6-galactofuranosyltransferase: ACE11G_05540, ACE11G_16860.

Mycolic acid biosynthesis, meromycolic acid + alpha-carboxyacyl-CoA + trehalose => TMM => TDM/mAGP/GMM (module M00887, complete in this genome):
(1) Very-long-chain acyl-CoA <=> Very-long-chain alpha-carboxyacyl-CoA. ATP + Very-long-chain acyl-CoA + HCO3- <=> ADP + Orthophosphate + Very-long-chain alpha-carboxyacyl-CoA (R13256, EC 6.4.1.-). Catalysed by acetyl-CoA/propionyl-CoA/long-chain acyl-CoA carboxylase, biotin carboxylase, biotin carboxyl carrier protein: ACE11G_12115; propionyl-CoA/long-chain acyl-CoA carboxylase carboxyl transferase subunit: ACE11G_12080.
(2) New starting compound: Meromycolic acid <=> Meromycoloyl-[acp Pks13]. ATP + Meromycolic acid + Acyl-carrier protein <=> AMP + Diphosphate + Meromycoloyl-[acp Pks13] (R13274, EC 6.2.1.-). Catalysed by fatty acyl-AMP ligase FadD32: fadD32 (ACE11G_16815).
(3) Meromycoloyl-[acp Pks13] + Very-long-chain alpha-carboxyacyl-CoA + alpha,alpha-Trehalose <=> Trehalose mycolic-beta-ketoester. Meromycoloyl-[acp] + Very-long-chain alpha-carboxyacyl-CoA + alpha,alpha-Trehalose <=> Trehalose mycolic-beta-ketoester + CoA + CO2 + Acyl-carrier protein (R13275). Catalysed by polyketide synthase 13: pks13 (ACE11G_16810).
(4) Trehalose mycolic-beta-ketoester <=> Trehalose monomycolate. Reaction R13276.
(5) Trehalose monomycolate <=> Trehalose dimycolate. 2 Trehalose monomycolate <=> alpha,alpha-Trehalose + Trehalose dimycolate (R13277, EC 2.3.1.122). Catalysed by diacylglycerol O-acyltransferase / trehalose O-mycolyltransferase / mycolyltransferase Ag85: ACE11G_00765, ACE11G_09570, ACE11G_14805, ACE11G_16835, ACE11G_16840.
(6) From the product of step 4: Trehalose monomycolate <=> mAGP. Trehalose monomycolate + AGP <=> alpha,alpha-Trehalose + mAGP (R13278, EC 2.3.1.-). Catalysed by diacylglycerol O-acyltransferase / trehalose O-mycolyltransferase / mycolyltransferase Ag85: ACE11G_00765, ACE11G_09570, ACE11G_14805, ACE11G_16835, ACE11G_16840.
(7) From the product of step 4: Trehalose monomycolate + D-Glucose <=> Glucose monomycolate. Trehalose monomycolate + D-Glucose <=> alpha,alpha-Trehalose + Glucose monomycolate (R13280, EC 2.3.1.-). Catalysed by diacylglycerol O-acyltransferase / trehalose O-mycolyltransferase / mycolyltransferase Ag85: ACE11G_00765, ACE11G_09570, ACE11G_14805, ACE11G_16835, ACE11G_16840.

GABA (gamma-Aminobutyrate) shunt (module M00027, complete in this genome):
(1) L-Glutamate <=> 4-Aminobutanoate. L-Glutamate <=> 4-Aminobutanoate + CO2 (R00261, EC 4.1.1.15). Catalysed by glutamate decarboxylase: ACE11G_01750.
(2) 4-Aminobutanoate <=> Succinate semialdehyde. 4-Aminobutanoate + 2-Oxoglutarate <=> Succinate semialdehyde + L-Glutamate (R01648, EC 2.6.1.19). Catalysed by 4-aminobutyrate aminotransferase: ACE11G_02205.
(3) Succinate semialdehyde <=> Succinate. Succinate semialdehyde + NAD+ + H2O <=> Succinate + NADH + H+ (R00713, EC 1.2.1.16). Catalysed by succinate-semialdehyde dehydrogenase / glutarate-semialdehyde dehydrogenase: ACE11G_02215, ACE11G_03330, ACE11G_04965, ACE11G_17110. Alternatively: Succinate semialdehyde + NADP+ + H2O <=> Succinate + NADPH + H+ (R00714, EC 1.2.1.16, 1.2.1.79). Catalysed by succinate-semialdehyde dehydrogenase / glutarate-semialdehyde dehydrogenase: ACE11G_02215, ACE11G_03330, ACE11G_04965, ACE11G_17110.

Adenine ribonucleotide biosynthesis, IMP => ADP,ATP (module M00049, complete in this genome):
(1) IMP <=> N6-(1,2-Dicarboxyethyl)-AMP. GTP + IMP + L-Aspartate <=> GDP + Orthophosphate + N6-(1,2-Dicarboxyethyl)-AMP (R01135, EC 6.3.4.4). Catalysed by adenylosuccinate synthase: ACE11G_02380.
(2) N6-(1,2-Dicarboxyethyl)-AMP <=> AMP. N6-(1,2-Dicarboxyethyl)-AMP <=> Fumarate + AMP (R01083, EC 4.3.2.2). Catalysed by adenylosuccinate lyase: purB.
(3) AMP <=> ADP. ATP + AMP <=> 2 ADP (R00127, EC 2.7.4.3). Catalysed by adenylate kinase: ACE11G_03985.
(4) ADP <=> ATP. ATP + NDP <=> ADP + Nucleoside triphosphate (R00331, EC 2.7.4.6). Catalysed by nucleoside-diphosphate kinase: ndk.

UDP-Glc biosynthesis, Glc => UDP-Glc (module M00549, complete in this genome):
(1) alpha-D-Glucose <=> alpha-D-Glucose 6-phosphate. Reaction R01786 (ACE11G_06925), as in step 1 of module M00001. Alternatively: Reaction R02189 (ppgK), as in step 1 of module M00001.
(2) alpha-D-Glucose 6-phosphate <=> D-Glucose 1-phosphate. D-Glucose 1-phosphate <=> alpha-D-Glucose 6-phosphate (R00959, EC 5.4.2.2). Catalysed by phosphoglucomutase: pgm (ACE11G_04610).
